Cardiolipin Biosynthesis CL(20:4(5Z,8Z,11Z,14Z)/22:6(4Z,7Z,10Z,13Z,16Z,19Z)/22:6(4Z,7Z,10Z,13Z,16Z,19Z)/18:2(9Z,12Z)) (SMP0080003, PW081019)

Organism: Bos taurus
Category: Metabolic

Description:
Cardiolipin (CL) is an important component of the inner mitochondrial membrane where it constitutes about 20% of the total lipid composition. It is essential for the optimal function of numerous enzymes that are involved in mitochondrial energy metabolism. (Wikipedia) Cardiolipin biosynthesis occurs mainly in the mitochondria, but there also exists an alternative synthesis route for CDP-diacylglycerol that takes place in the endoplasmic reticulum. This second route may supplement this pathway. All membrane-localized enzymes are coloured dark green in the image. First, dihydroxyacetone phosphate (or glycerone phosphate) from glycolysis is used by the cytosolic enzyme glycerol-3-phosphate dehydrogenase [NAD(+)] to synthesize sn-glycerol 3-phosphate. Second, the mitochondrial outer membrane enzyme glycerol-3-phosphate acyltransferase esterifies an acyl-group to the sn-1 position of sn-glycerol 3-phosphate to form 1-acyl-sn-glycerol 3-phosphate (lysophosphatidic acid or LPA). Third, the enzyme 1-acyl-sn-glycerol-3-phosphate acyltransferase converts LPA into phosphatidic acid (PA or 1,2-diacyl-sn-glycerol 3-phosphate) by esterifying an acyl-group to the sn-2 position of the glycerol backbone. PA is then transferred to the inner mitochondrial membrane to continue cardiolipin synthesis. Fourth, magnesium-dependent phosphatidate cytidylyltransferase catalyzes the conversion of PA into CDP-diacylglycerol. Fifth, CDP-diacylglycerol--glycerol-3-phosphate 3-phosphatidyltransferase synthesizes phosphatidylglycerophosphate (PGP). Sixth, phosphatidylglycerophosphatase and protein-tyrosine phosphatase dephosphorylates PGP to form phosphatidylglycerol (PG). Last, cardiolipin synthase catalyzes the synthesis of cardiolipin by transferring a phosphatidyl group from a second CDP-diacylglycerol to PG. It requires a divalent metal cation cofactor.

Reactions and transport:
1. NADH + Dihydroxyacetone phosphate + Hydrogen Ion => NAD + Glycerol 3-phosphate; enzyme: Glycerol-3-phosphate dehydrogenase [NAD(+)], cytoplasmic (GPD1)
2. Arachidonyl-CoA + Glycerol 3-phosphate => Coenzyme A + LPA(20:4(5Z,8Z,11Z,14Z)/0:0); enzyme: Dihydroxyacetone phosphate acyltransferase (GNPAT)
3. Docosahexaenoyl-CoA + LPA(20:4(5Z,8Z,11Z,14Z)/0:0) => Coenzyme A + PA(20:4(5Z,8Z,11Z,14Z)/22:6(4Z,7Z,10Z,13Z,16Z,19Z)); enzyme: 1-acyl-sn-glycerol-3-phosphate acyltransferase delta (AGPAT4)
4. Transport: PA(20:4(5Z,8Z,11Z,14Z)/22:6(4Z,7Z,10Z,13Z,16Z,19Z)) [Mitochondrial Outer Membrane] => PA(20:4(5Z,8Z,11Z,14Z)/22:6(4Z,7Z,10Z,13Z,16Z,19Z)) [Mitochondrial Inner Membrane]
5. Cytidine triphosphate + PA(20:4(5Z,8Z,11Z,14Z)/22:6(4Z,7Z,10Z,13Z,16Z,19Z)) => CDP-DG(20:4(5Z,8Z,11Z,14Z)/22:6(4Z,7Z,10Z,13Z,16Z,19Z)) + Pyrophosphate; enzyme: Phosphatidate cytidylyltransferase 2 (CDS2); EC 2.7.7.41
6. CDP-DG(20:4(5Z,8Z,11Z,14Z)/22:6(4Z,7Z,10Z,13Z,16Z,19Z)) + Glycerol 3-phosphate => PGP(20:4(5Z,8Z,11Z,14Z)/22:6(4Z,7Z,10Z,13Z,16Z,19Z)) + Cytidine monophosphate; enzyme: CDP-diacylglycerol--glycerol-3-phosphate 3-phosphatidyltransferase, mitochondrial (PGS1); EC 2.7.8.5
7. PGP(20:4(5Z,8Z,11Z,14Z)/22:6(4Z,7Z,10Z,13Z,16Z,19Z)) + Water => PG(20:4(5Z,8Z,11Z,14Z)/22:6(4Z,7Z,10Z,13Z,16Z,19Z)) + Phosphate; enzyme: Protein tyrosine phosphatase, mitochondrial 1 (PTPMT1)
8. PG(20:4(5Z,8Z,11Z,14Z)/22:6(4Z,7Z,10Z,13Z,16Z,19Z)) + CDP-DG(22:6(4Z,7Z,10Z,13Z,16Z,19Z)/18:2(9Z,12Z)) => Cytidine monophosphate + CL(20:4(5Z,8Z,11Z,14Z)/22:6(4Z,7Z,10Z,13Z,16Z,19Z)/22:6(4Z,7Z,10Z,13Z,16Z,19Z)/18:2(9Z,12Z)); enzyme: CRLS1 protein (CRLS1)

Linked pathways:
Glycolysis via Dihydroxyacetone phosphate

Proteins:
Glycerol-3-phosphate dehydrogenase [NAD(+)], cytoplasmic (GPD1, Q5EA88); Phosphatidate cytidylyltransferase 2 (CDS2, A0JNC1); Dihydroxyacetone phosphate acyltransferase (GNPAT, A4IF87); CDP-diacylglycerol--glycerol-3-phosphate 3-phosphatidyltransferase, mitochondrial (PGS1, Q2KJ28); CRLS1 protein (CRLS1, A5PJS7); Protein tyrosine phosphatase, mitochondrial 1 (PTPMT1, Q2NKZ7); 1-acyl-sn-glycerol-3-phosphate acyltransferase delta (AGPAT4, Q5E9R2)

Metabolites:
Arachidonyl-CoA; CDP-DG(20:4(5Z,8Z,11Z,14Z)/22:6(4Z,7Z,10Z,13Z,16Z,19Z)); CDP-DG(22:6(4Z,7Z,10Z,13Z,16Z,19Z)/18:2(9Z,12Z)); CL(20:4(5Z,8Z,11Z,14Z)/22:6(4Z,7Z,10Z,13Z,16Z,19Z)/22:6(4Z,7Z,10Z,13Z,16Z,19Z)/18:2(9Z,12Z)); Coenzyme A; Cytidine monophosphate; Cytidine triphosphate; Dihydroxyacetone phosphate; Docosahexaenoyl-CoA; Glycerol 3-phosphate; Hydrogen Ion; LPA(20:4(5Z,8Z,11Z,14Z)/0:0); NAD; NADH; PA(20:4(5Z,8Z,11Z,14Z)/22:6(4Z,7Z,10Z,13Z,16Z,19Z)); PG(20:4(5Z,8Z,11Z,14Z)/22:6(4Z,7Z,10Z,13Z,16Z,19Z)); PGP(20:4(5Z,8Z,11Z,14Z)/22:6(4Z,7Z,10Z,13Z,16Z,19Z)); Phosphate; Pyrophosphate; Water